One subsystem of Alcanivorax-pacificus (paromita98/RECONSTRUCTION-OF-GENOME-SCALE-METABOLIC-MODEL), a genome-scale metabolic model of Isoalcanivorax pacificus: 7 reactions and 2 genes.

reaction | equation | compartment | EC | gene rule | PMID
L-Cysteine hydrogen-sulfide-lyase (deaminating; pyruvate-forming) | H2O + L-Cysteine => H+ + NH3 + Pyruvate + H2S | cytosol | 4.4.1.1, 4.2.1.15 | NZ_CP004387_1_1842771_1843877 or NZ_CP004387_1_3872902_3871640 | -
L-Cystine L-Cysteine-lyase (deaminating) | H2O + L-Cystine <=> NH3 + Pyruvate + Thiocysteine | cytosol | 4.4.1.1, 4.2.1.15 | NZ_CP004387_1_1842771_1843877 or NZ_CP004387_1_3872902_3871640 | -
Cystathionine L-homocysteine-lyase (deaminating) | H2O + Cystathionine => NH3 + Pyruvate + Homocysteine | cytosol | 4.4.1.13, 4.4.1.6, 4.4.1.8 | - | -
Selenocystathionine L-homocysteine-lyase (deaminating) | H2O + Selenocystathionine => NH3 + Pyruvate + Selenohomocysteine | cytosol | 4.4.1.13, 4.4.1.6, 4.4.1.8 | - | -
S-Alkyl-L-cysteine alkylthiol-lyase (deaminating) | H2O + H+ + S-Alkyl-L-cysteine => NH3 + Pyruvate + Alkyl thiol | cytosol | 4.4.1.13, 4.4.1.6, 4.4.1.8 | - | -
RS-CH2-CH(NH3+)COO- thiol-lyase (deaminating) | H2O + H+ + S-Aryl-L-cysteine => NH3 + Pyruvate + RSH | cytosol | 4.4.1.13, 4.4.1.6, 4.4.1.8 | - | -
L-cystathionine L-homocysteine-lyase (deaminating; pyruvate-forming) | H2O + (2R)-2-azaniumyl-4-{[(2R)-2-azaniumyl-2-carboxylatoethyl]sulfanyl}butanoate => NH3 + Pyruvate + Homocysteine | cytosol | 4.4.1.13, 4.4.1.6, 4.4.1.8 | - | -

Subsystem: glucosinolate biosynthesis from tetrahomomethionine